Phenylalanine metabolism in Rickettsia bellii RML369-C
Subsystem of KBase model GCF_000012385.1, a genome-scale metabolic model of Rickettsia bellii RML369-C. It holds 3 reactions and 1 gene.
The model file names no subsystems; reactions are grouped by the subsystem or pathway that their identifiers have in BiGG, VMH, KEGG or MetaCyc, so a group may be only a fragment of its pathway.

reaction | equation | compartment | EC | gene rule | PMID
rxn00970 | NADH + Acetate + 2 H+ + 4-Hydroxybenzoate => 2 H2O + NAD + 4-Coumarate | cytosol | - | - | -
L-phenylalanine ammonia-lyase (trans-cinnamate-forming) | NH3 + (E)-Cinnamate => L-Phenylalanine | cytosol | 4.3.1.24, 4.3.1.25, 4.3.1.5 | - | -
L-Phenylalanine,tetrahydrobiopterin:oxygen oxidoreductase (4-hydroxylating) | O2 + L-Phenylalanine + Tetrahydrobiopterin => H2O + L-Tyrosine + Dihydrobiopterin | cytosol | 1.14.16.1 | RBE_RS07345 | -